AGORA2 Escherichia coli NE037: Transport, periplasmatic (part 3 of 5)
Organism: Escherichia coli NE037
1140 reactions.

449. 2-deoxy-D-ribose diffusion extracellular to periplasm
   2-deoxy-D-ribose [extracellular space] <-> 2-deoxy-D-ribose [periplasm]

450. Deoxyribose transport via ABC system, periplasmatic
   ATP [cytosol] + 2-deoxy-D-ribose [periplasm] + H2O [cytosol] -> ADP [cytosol] + 2-deoxy-D-ribose [cytosol] + H+ [cytosol] + phosphate [cytosol]

451. Deoxyuridine diffusion extracellular to periplasm
   Deoxyuridine [extracellular space] <-> Deoxyuridine [periplasm]

452. deoxyuridine transport in via proton symport, periplasmatic
   Deoxyuridine [periplasm] + H+ [periplasm] -> Deoxyuridine [cytosol] + H+ [cytosol]

453. Dextrorphan O-Glucuronide diffusion extracellular to periplasm
   Dextrorphan O-Glucuronide [extracellular space] <-> Dextrorphan O-Glucuronide [periplasm]

454. Glucuronate transport in via proton symport Dextrorphan O-Glucuronide, periplasmatic
   Dextrorphan O-Glucuronide [periplasm] + H+ [periplasm] -> Dextrorphan O-Glucuronide [cytosol] + H+ [cytosol]

455. beta-glucuronidase reaction product export Dextrorphan, periplasmatic
   Dextrorphan [cytosol] -> Dextrorphan [periplasm]

456. Dextrorphan diffusion extracellular to periplasm
   Dextrorphan [extracellular space] <-> Dextrorphan [periplasm]

457. Efavirenz Glucuronide diffusion extracellular to periplasm
   Efavirenz Glucuronide [extracellular space] <-> Efavirenz Glucuronide [periplasm]

458. Glucuronate transport in via proton symport Efavirenz Glucuronide, periplasmatic
   Efavirenz Glucuronide [periplasm] + H+ [periplasm] -> Efavirenz Glucuronide [cytosol] + H+ [cytosol]

459. beta-glucuronidase reaction product export Efavirenz, periplasmatic
   Efavirenz [cytosol] -> Efavirenz [periplasm]

460. Efavirenz diffusion extracellular to periplasm
   Efavirenz [extracellular space] <-> Efavirenz [periplasm]

461. Eltrombopag Glucuronide (M2) diffusion extracellular to periplasm
   Eltrombopag Glucuronide (M2) [extracellular space] <-> Eltrombopag Glucuronide (M2) [periplasm]

462. Glucuronate transport in via proton symport Eltrombopag Glucuronide (M2), periplasmatic
   Eltrombopag Glucuronide (M2) [periplasm] + H+ [periplasm] -> Eltrombopag Glucuronide (M2) [cytosol] + H+ [cytosol]

463. Eltrombopag M3 (Glucuronide Conjugate) diffusion extracellular to periplasm
   Eltrombopag M3 (Glucuronide Conjugate) [extracellular space] <-> Eltrombopag M3 (Glucuronide Conjugate) [periplasm]

464. Glucuronate transport in via proton symport Eltrombopag M3 (Glucuronide Conjugate), periplasmatic
   Eltrombopag M3 (Glucuronide Conjugate) [periplasm] + H+ [periplasm] -> Eltrombopag M3 (Glucuronide Conjugate) [cytosol] + H+ [cytosol]

465. Eltrombopag M4 (Glucuronide Conjugate) diffusion extracellular to periplasm
   Eltrombopag M4 (Glucuronide Conjugate) [extracellular space] <-> Eltrombopag M4 (Glucuronide Conjugate) [periplasm]

466. Glucuronate transport in via proton symport Eltrombopag M4 (Glucuronide Conjugate), periplasmatic
   Eltrombopag M4 (Glucuronide Conjugate) [periplasm] + H+ [periplasm] -> Eltrombopag M4 (Glucuronide Conjugate) [cytosol] + H+ [cytosol]

467. beta-glucuronidase reaction product export Eltrombopag, periplasmatic
   Eltrombopag [cytosol] -> Eltrombopag [periplasm]

468. Eltrombopag diffusion extracellular to periplasm
   Eltrombopag [extracellular space] <-> Eltrombopag [periplasm]

469. 17beta-estradiol 3-glucosiduronic acid diffusion extracellular to periplasm
   17beta-estradiol 3-glucosiduronic acid [extracellular space] <-> 17beta-estradiol 3-glucosiduronic acid [periplasm]

470. Glucuronate transport in via proton symport estradiol-17-glucuronide, periplasmatic
   17beta-estradiol 3-glucosiduronic acid [periplasm] + H+ [periplasm] -> 17beta-estradiol 3-glucosiduronic acid [cytosol] + H+ [cytosol]

471. beta-glucuronidase reaction product export estradiol, periplasmatic
   Estradiol c [cytosol] -> Estradiol c [periplasm]

472. estradiol diffusion extracellular to periplasm
   Estradiol c [extracellular space] <-> Estradiol c [periplasm]

473. 16-Glucuronide-estriol diffusion extracellular to periplasm
   16-Glucuronide-estriol [extracellular space] <-> 16-Glucuronide-estriol [periplasm]

474. Glucuronate transport in via proton symport estriol-16-glucuronide, periplasmatic
   16-Glucuronide-estriol [periplasm] + H+ [periplasm] -> 16-Glucuronide-estriol [cytosol] + H+ [cytosol]

475. beta-glucuronidase reaction product export estriol, periplasmatic
   Estriol c [cytosol] -> Estriol c [periplasm]

476. estriol diffusion extracellular to periplasm
   Estriol c [extracellular space] <-> Estriol c [periplasm]

477. estrone 3-glucosiduronic acid diffusion extracellular to periplasm
   estrone 3-glucosiduronic acid [extracellular space] <-> estrone 3-glucosiduronic acid [periplasm]

478. Glucuronate transport in via proton symport Estrone-3-glucuronide, periplasmatic
   estrone 3-glucosiduronic acid [periplasm] + H+ [periplasm] -> estrone 3-glucosiduronic acid [cytosol] + H+ [cytosol]

479. estrone diffusion extracellular to periplasm
   Estrone cytosol [extracellular space] <-> Estrone cytosol [periplasm]

480. beta-glucuronidase reaction product export estrone, periplasmatic
   Estrone cytosol [cytosol] -> Estrone cytosol [periplasm]

481. etha[c] diffusion extracellular to periplasm
   Ethanolamine [extracellular space] <-> Ethanolamine [periplasm]

482. Ethanolamine transport in via proton symport, periplasmatic
   Ethanolamine [periplasm] + H+ [periplasm] -> Ethanolamine [cytosol] + H+ [cytosol]

483. ethanesulfonate diffusion extracellular to periplasm
   ethanesulfonate [extracellular space] <-> ethanesulfonate [periplasm]

484. ethanesulfonate transport via ABC system, periplasmatic
   ATP [cytosol] + ethanesulfonate [periplasm] + H2O [cytosol] -> ADP [cytosol] + ethanesulfonate [cytosol] + H+ [cytosol] + phosphate [cytosol]

485. ethanol diffusion extracellular to periplasm
   Ethanol [extracellular space] <-> Ethanol [periplasm]

486. ethanol reversible transport via proton symport, periplasmatic
   Ethanol [periplasm] + H+ [periplasm] <-> Ethanol [cytosol] + H+ [cytosol]

487. Ezetimibe Glucuronide diffusion extracellular to periplasm
   Ezetimibe Glucuronide [extracellular space] <-> Ezetimibe Glucuronide [periplasm]

488. Glucuronate transport in via proton symport Ezetimibe Glucuronide, periplasmatic
   Ezetimibe Glucuronide [periplasm] + H+ [periplasm] -> Ezetimibe Glucuronide [cytosol] + H+ [cytosol]

489. beta-glucuronidase reaction product export Ezetimibe, periplasmatic
   Ezetimibe [cytosol] -> Ezetimibe [periplasm]

490. Ezetimibe diffusion extracellular to periplasm
   Ezetimibe [extracellular space] <-> Ezetimibe [periplasm]

491. formaldehyde diffusion extracellular to periplasm
   formaldehyde [extracellular space] <-> formaldehyde [periplasm]

492. Free Diffusion, periplasmatic
   formaldehyde [periplasm] <-> formaldehyde [cytosol]

493. 5-Fluorocytosine diffusion extracellular to periplasm
   5-Fluorocytosine [extracellular space] <-> 5-Fluorocytosine [periplasm]

494. 5-fluorocytosine transport via Faciliated Diffusion, periplasmatic
   5-Fluorocytosine [periplasm] <-> 5-Fluorocytosine [cytosol]

495. Fe2+ diffusion extracellular to periplasm
   Fe2+ [extracellular space] <-> Fe2+ [periplasm]

496. iron (II) transport via ABC system, periplasmatic
   ATP [cytosol] + Fe2+ [periplasm] + H2O [cytosol] -> ADP [cytosol] + Fe2+ [cytosol] + H+ [cytosol] + phosphate [cytosol]

497. Fe3+ diffusion extracellular to periplasm
   Fe3+ [extracellular space] <-> Fe3+ [periplasm]

498. iron (III) transport via ABC system, periplasmatic, EC 3.6.3.30
   ATP [cytosol] + Fe3+ [periplasm] + H2O [cytosol] -> ADP [cytosol] + Fe3+ [cytosol] + H+ [cytosol] + phosphate [cytosol]

499. iron III transport, periplasmatic
   Fe3+ [periplasm] -> Fe3+ [cytosol]

500. Ferrichrome diffusion extracellular to periplasm
   Ferrichrome [extracellular space] <-> Ferrichrome [periplasm]

501. Ferrichrome transport via ABC module, periplasmatic, EC 3.6.3.34
   ATP [cytosol] + Ferrichrome [periplasm] + H2O [cytosol] -> ADP [cytosol] + Ferrichrome [cytosol] + H+ [cytosol] + phosphate [cytosol]

502. Folate secretion, periplasmatic
   Folate [cytosol] -> Folate [periplasm]

503. Folate diffusion extracellular to periplasm
   Folate [extracellular space] <-> Folate [periplasm]

504. Formate diffusion extracellular to periplasm
   Formate [extracellular space] <-> Formate [periplasm]

505. formate transport in via proton symport, periplasmatic
   Formate [periplasm] + H+ [periplasm] <-> Formate [cytosol] + H+ [cytosol]

506. D-Fructuronate diffusion extracellular to periplasm
   D-Fructuronate [extracellular space] <-> D-Fructuronate [periplasm]

507. D-fructuronate transport via proton symport, reversible, periplasmatic
   D-Fructuronate [periplasm] + H+ [periplasm] <-> D-Fructuronate [cytosol] + H+ [cytosol]

508. D-Fructose diffusion extracellular to periplasm
   D-Fructose [extracellular space] <-> D-Fructose [periplasm]

509. D-fructose transport via PEP:Pyr PTS, periplasmatic
   D-Fructose [periplasm] + Phosphoenolpyruvate [cytosol] -> D-Fructose 1-phosphate [cytosol] + Pyruvate [cytosol]

510. L-Fucose 1-phosphate diffusion extracellular to periplasm
   L-Fucose 1-phosphate [extracellular space] <-> L-Fucose 1-phosphate [periplasm]

511. Fucose 1-phosphate transport via phosphate antiport, periplasmatic
   L-Fucose 1-phosphate [periplasm] + 2 phosphate [cytosol] <-> L-Fucose 1-phosphate [cytosol] + 2 phosphate [periplasm]

512. Fumarate diffusion extracellular to periplasm
   Fumarate [extracellular space] <-> Fumarate [periplasm]

513. Fumarate transport via proton symport (2 H), periplasmatic
   Fumarate [periplasm] + 2 H+ [periplasm] -> Fumarate [cytosol] + 2 H+ [cytosol]

514. Fumarate transport via diffusion, periplasmatic
   Fumarate [cytosol] <-> Fumarate [periplasm]

515. fumarate irreversible transport via symport, periplasmatic
   Fumarate [periplasm] + H+ [periplasm] -> Fumarate [cytosol] + H+ [cytosol]

516. fluvstatin-glucuronide diffusion extracellular to periplasm
   fluvstatin-glucuronide [extracellular space] <-> fluvstatin-glucuronide [periplasm]

517. Glucuronate transport in via proton symport fluvstatin-glucuronide, periplasmatic
   fluvstatin-glucuronide [periplasm] + H+ [periplasm] -> fluvstatin-glucuronide [cytosol] + H+ [cytosol]

518. des-isopropyl-dihydro-fluvastatin-tetranor-glucuronide diffusion extracellular to periplasm
   des-isopropyl-dihydro-fluvastatin-tetranor-glucuronide [extracellular space] <-> des-isopropyl-dihydro-fluvastatin-tetranor-glucuronide [periplasm]

519. Glucuronate transport in via proton symport des-isopropyl-dihydro-fluvastatin-tetranor-glucuronide, periplasmatic
   des-isopropyl-dihydro-fluvastatin-tetranor-glucuronide [periplasm] + H+ [periplasm] -> des-isopropyl-dihydro-fluvastatin-tetranor-glucuronide [cytosol] + H+ [cytosol]

520. beta-glucuronidase reaction product export des-isopropyl-dihydro-fluvastatin-tetranor, periplasmatic
   des-isopropyl-dihydro-fluvastatin-tetranor [cytosol] -> des-isopropyl-dihydro-fluvastatin-tetranor [periplasm]

521. des-isopropyl-dihydro-fluvastatin-tetranor diffusion extracellular to periplasm
   des-isopropyl-dihydro-fluvastatin-tetranor [extracellular space] <-> des-isopropyl-dihydro-fluvastatin-tetranor [periplasm]

522. beta-glucuronidase reaction product export fluvastatin, periplasmatic
   fluvastatin [cytosol] -> fluvastatin [periplasm]

523. fluvastatin diffusion extracellular to periplasm
   fluvastatin [extracellular space] <-> fluvastatin [periplasm]

524. D-Glucose 6-phosphate diffusion extracellular to periplasm
   D-Glucose 6-phosphate [extracellular space] <-> D-Glucose 6-phosphate [periplasm]

525. Glucose-6-phosphate transport via phosphate antiport, periplasmatic
   D-Glucose 6-phosphate [periplasm] + 2 phosphate [cytosol] -> D-Glucose 6-phosphate [cytosol] + 2 phosphate [periplasm]

526. D-Galactonate diffusion extracellular to periplasm
   D-Galactonate [extracellular space] <-> D-Galactonate [periplasm]

527. D-galactonate transport via proton symport, reversible, periplasmatic
   D-Galactonate [periplasm] + H+ [periplasm] <-> D-Galactonate [cytosol] + H+ [cytosol]

528. D-Galactarate diffusion extracellular to periplasm
   D-Galactarate [extracellular space] <-> D-Galactarate [periplasm]

529. galactarate transport in via proton symport, periplasmatic
   D-Galactarate [periplasm] + H+ [periplasm] <-> D-Galactarate [cytosol] + H+ [cytosol]

530. galactitol diffusion extracellular to periplasm
   galactitol [extracellular space] <-> galactitol [periplasm]

531. Galactitol transport via PEP:Pyr PTS, periplasmatic
   galactitol [periplasm] + Phosphoenolpyruvate [cytosol] -> Galactitol 1-phosphate [cytosol] + Pyruvate [cytosol]

532. galacturonate transport in via proton symport, periplasmatic
   D-Galacturonate [cytosol] + H+ [cytosol] <-> D-Galacturonate [periplasm] + H+ [periplasm]

533. D-Galacturonate diffusion extracellular to periplasm
   D-Galacturonate [extracellular space] <-> D-Galacturonate [periplasm]

534. D-Galactose diffusion extracellular to periplasm
   D-Galactose [extracellular space] <-> D-Galactose [periplasm]

535. D-galactose transport via ABC system, periplasmatic, EC 3.6.3.17
   ATP [cytosol] + D-Galactose [periplasm] + H2O [cytosol] -> ADP [cytosol] + D-Galactose [cytosol] + H+ [cytosol] + phosphate [cytosol]

536. Galactose Transport (Uniport), periplasmatic
   D-Galactose [periplasm] <-> D-Galactose [cytosol]

537. D-Galactose Transport via Proton Symport, periplasmatic
   D-Galactose [periplasm] + 2 H+ [periplasm] -> D-Galactose [cytosol] + 2 H+ [cytosol]

538. D-Glucosamine diffusion extracellular to periplasm
   D-Glucosamine [extracellular space] <-> D-Glucosamine [periplasm]

539. D-glucosamine transport via PEP:Pyr PTS, periplasmatic
   D-Glucosamine [periplasm] + Phosphoenolpyruvate [cytosol] -> D-Glucosamine 6-phosphate [cytosol] + Pyruvate [cytosol]

540. gamma-butyrobetaine transport, periplasmatic
   gamma-butyrobetaine [cytosol] -> gamma-butyrobetaine [periplasm]

541. Glycocholate diffusion extracellular to periplasm
   glycocholate [extracellular space] <-> glycocholate [periplasm]

542. glucuronide-conjugate of 3-methoxy-acetaminophen diffusion extracellular to periplasm
   glucuronide-conjugate of 3-methoxy-acetaminophen [extracellular space] <-> glucuronide-conjugate of 3-methoxy-acetaminophen [periplasm]

543. Glucuronate transport in via proton symport glucuronide-conjugate of 3-methoxy-acetaminophen, periplasmatic
   glucuronide-conjugate of 3-methoxy-acetaminophen [periplasm] + H+ [periplasm] -> glucuronide-conjugate of 3-methoxy-acetaminophen [cytosol] + H+ [cytosol]

544. D-gluconate diffusion extracellular to periplasm
   D-gluconate [extracellular space] <-> D-gluconate [periplasm]

545. D-gluconate transport via proton symport, reversible, periplasmatic
   D-gluconate [periplasm] + H+ [periplasm] <-> D-gluconate [cytosol] + H+ [cytosol]

546. D-glucarate(2-) diffusion extracellular to periplasm
   D-glucarate(2-) [extracellular space] <-> D-glucarate(2-) [periplasm]

547. glucarate transport in via proton symport, periplasmatic
   D-glucarate(2-) [periplasm] + H+ [periplasm] <-> D-glucarate(2-) [cytosol] + H+ [cytosol]

548. D-glucuronate diffusion extracellular to periplasm
   D-glucuronate [extracellular space] <-> D-glucuronate [periplasm]

549. glucuronate transport in via proton symport, periplasmatic
   D-glucuronate [periplasm] + H+ [periplasm] <-> D-glucuronate [cytosol] + H+ [cytosol]

550. D-glucose diffusion extracellular to periplasm
   D-glucose [extracellular space] <-> D-glucose [periplasm]

551. D-glucose transport via ABC system, periplasmatic, EC 3.6.3.17
   ATP [cytosol] + D-glucose [periplasm] + H2O [cytosol] -> ADP [cytosol] + D-glucose [cytosol] + H+ [cytosol] + phosphate [cytosol]

552. D-glucose transport via PEP:Pyr PTS, periplasmatic
   D-glucose [periplasm] + Phosphoenolpyruvate [cytosol] -> D-Glucose 6-phosphate [cytosol] + Pyruvate [cytosol]

553. L-glutamine diffusion extracellular to periplasm
   L-glutamine [extracellular space] <-> L-glutamine [periplasm]

554. L-glutamine transport via ABC system, periplasmatic, EC 3.6.3.21
   ATP [cytosol] + L-glutamine [periplasm] + H2O [cytosol] -> ADP [cytosol] + L-glutamine [cytosol] + H+ [cytosol] + phosphate [cytosol]

555. L-glutamine reversible transport via proton symport, periplasmatic
   L-glutamine [periplasm] + H+ [periplasm] <-> L-glutamine [cytosol] + H+ [cytosol]

556. Galantamine Glucuronide diffusion extracellular to periplasm
   Galantamine Glucuronide [extracellular space] <-> Galantamine Glucuronide [periplasm]

557. Glucuronate transport in via proton symport Galantamine Glucuronide, periplasmatic
   Galantamine Glucuronide [periplasm] + H+ [periplasm] -> Galantamine Glucuronide [cytosol] + H+ [cytosol]

558. beta-glucuronidase reaction product export Galantamine, periplasmatic
   Galantamine [cytosol] -> Galantamine [periplasm]

559. Galantamine diffusion extracellular to periplasm
   Galantamine [extracellular space] <-> Galantamine [periplasm]

560. L-glutamate diffusion extracellular to periplasm
   L-glutamate [extracellular space] <-> L-glutamate [periplasm]

561. L-glutamate transport via ABC system, periplasmatic, EC 3.6.3.21
   ATP [cytosol] + L-glutamate [periplasm] + H2O [cytosol] -> ADP [cytosol] + L-glutamate [cytosol] + H+ [cytosol] + phosphate [cytosol]

562. L-glutamate transport in via proton symport, periplasmatic
   L-glutamate [periplasm] + H+ [periplasm] -> L-glutamate [cytosol] + H+ [cytosol]

563. Major Facilitator (Mfs) Tcdb:2.A.18.6.3, periplasmatic
   L-glutamate [periplasm] + Sodium [periplasm] -> L-glutamate [cytosol] + Sodium [cytosol]

564. Glycyl-L-asparagine diffusion extracellular to periplasm
   Glycyl-L-asparagine [extracellular space] <-> Glycyl-L-asparagine [periplasm]

565. Glycyl-L-asparagine transport via ABC system, periplasmatic
   ATP [cytosol] + Glycyl-L-asparagine [periplasm] + H2O [cytosol] -> ADP [cytosol] + Glycyl-L-asparagine [cytosol] + H+ [cytosol] + phosphate [cytosol]

566. Glycyl-L-aspartate diffusion extracellular to periplasm
   Glycyl-L-aspartate [extracellular space] <-> Glycyl-L-aspartate [periplasm]

567. Glycyl-L-aspartate transport via ABC system, periplasmatic
   ATP [cytosol] + Glycyl-L-aspartate [periplasm] + H2O [cytosol] -> ADP [cytosol] + Glycyl-L-aspartate [cytosol] + H+ [cytosol] + phosphate [cytosol]

568. glycine betaine diffusion extracellular to periplasm
   glycine betaine [extracellular space] <-> glycine betaine [periplasm]

569. Glycine betaine transport via ABC system, periplasmatic
   ATP [cytosol] + glycine betaine [periplasm] + H2O [cytosol] -> ADP [cytosol] + glycine betaine [cytosol] + H+ [cytosol] + phosphate [cytosol]

570. Glycine betaine transport via proton symport, reversible, periplasmatic
   glycine betaine [periplasm] + H+ [periplasm] <-> glycine betaine [cytosol] + H+ [cytosol]

571. Glycerol 3-phosphate diffusion extracellular to periplasm
   Glycerol 3-phosphate [extracellular space] <-> Glycerol 3-phosphate [periplasm]

572. sn-Glycerol 3-phosphate transport via ABC system, periplasmatic, EC 3.6.3.20
   ATP [cytosol] + Glycerol 3-phosphate [periplasm] + H2O [cytosol] -> ADP [cytosol] + Glycerol 3-phosphate [cytosol] + H+ [cytosol] + phosphate [cytosol]

573. glycerol-3-phosphate transport in via proton symport irreversible, periplasmatic
   Glycerol 3-phosphate [periplasm] + H+ [periplasm] -> Glycerol 3-phosphate [cytosol] + H+ [cytosol]

574. Gly-Cys diffusion extracellular to periplasm
   Gly-Cys [extracellular space] <-> Gly-Cys [periplasm]

575. Gly-Cys ABC transporter, periplasmatic
   ATP [cytosol] + Gly-Cys [periplasm] + H2O [cytosol] -> ADP [cytosol] + Gly-Cys [cytosol] + H+ [cytosol] + phosphate [cytosol]

576. Glycerol diffusion extracellular to periplasm
   Glycerol [extracellular space] <-> Glycerol [periplasm]

577. Glycerol Transport via Channel, periplasmatic
   Glycerol [cytosol] <-> Glycerol [periplasm]

578. Glycyl-L-glutamine diffusion extracellular to periplasm
   Glycyl-L-glutamine [extracellular space] <-> Glycyl-L-glutamine [periplasm]

579. Glycyl-L-glutamine transport via ABC system, periplasmatic
   ATP [cytosol] + Glycyl-L-glutamine [periplasm] + H2O [cytosol] -> ADP [cytosol] + Glycyl-L-glutamine [cytosol] + H+ [cytosol] + phosphate [cytosol]

580. Glycyl-L-glutamate diffusion extracellular to periplasm
   Glycyl-L-glutamate [extracellular space] <-> Glycyl-L-glutamate [periplasm]

581. Glycyl-L-glutamate transport via ABC system, periplasmatic
   ATP [cytosol] + Glycyl-L-glutamate [periplasm] + H2O [cytosol] -> ADP [cytosol] + Glycyl-L-glutamate [cytosol] + H+ [cytosol] + phosphate [cytosol]

582. Glycylleucine diffusion extracellular to periplasm
   Glycylleucine [extracellular space] <-> Glycylleucine [periplasm]

583. Transport of Glycylleucine by the Apical Pept1 Amino Acid Transporters, periplasmatic
   Glycylleucine [periplasm] + H+ [periplasm] -> Glycylleucine [cytosol] + H+ [cytosol]

584. Glycyl-L-methionine diffusion extracellular to periplasm
   Glycyl-L-methionine [extracellular space] <-> Glycyl-L-methionine [periplasm]

585. Glycyl-L-methionine transport via ABC system, periplasmatic
   ATP [cytosol] + Glycyl-L-methionine [periplasm] + H2O [cytosol] -> ADP [cytosol] + Glycyl-L-methionine [cytosol] + H+ [cytosol] + phosphate [cytosol]

586. Glycylphenylalanine diffusion extracellular to periplasm
   Glycylphenylalanine [extracellular space] <-> Glycylphenylalanine [periplasm]

587. Glycyl-L-phenylalanine transport via ABC system, periplasmatic
   ATP [cytosol] + Glycylphenylalanine [periplasm] + H2O [cytosol] -> ADP [cytosol] + Glycylphenylalanine [cytosol] + H+ [cytosol] + phosphate [cytosol]

588. Glycylproline diffusion extracellular to periplasm
   Glycylproline [extracellular space] <-> Glycylproline [periplasm]

589. Glycyl-L-proline transport via ABC system, periplasmatic
   ATP [cytosol] + Glycylproline [periplasm] + H2O [cytosol] -> ADP [cytosol] + Glycylproline [cytosol] + H+ [cytosol] + phosphate [cytosol]

590. Glycyl-L-tyrosine diffusion extracellular to periplasm
   Glycyl-L-tyrosine [extracellular space] <-> Glycyl-L-tyrosine [periplasm]

591. Glycyl-L-tyrosine transport via ABC system, periplasmatic
   ATP [cytosol] + Glycyl-L-tyrosine [periplasm] + H2O [cytosol] -> ADP [cytosol] + Glycyl-L-tyrosine [cytosol] + H+ [cytosol] + phosphate [cytosol]

592. Glycine diffusion extracellular to periplasm
   Glycine [extracellular space] <-> Glycine [periplasm]

593. Glycine Reversible Transport via Proton Symport, periplasmatic
   Glycine [periplasm] + H+ [periplasm] <-> Glycine [cytosol] + H+ [cytosol]

594. Gemfibrozil 1-O-Beta-Glucuronide diffusion extracellular to periplasm
   Gemfibrozil 1-O-Beta-Glucuronide [extracellular space] <-> Gemfibrozil 1-O-Beta-Glucuronide [periplasm]

595. Glucuronate transport in via proton symport Gemfibrozil 1-O-Beta-Glucuronide, periplasmatic
   Gemfibrozil 1-O-Beta-Glucuronide [periplasm] + H+ [periplasm] -> Gemfibrozil 1-O-Beta-Glucuronide [cytosol] + H+ [cytosol]

596. M3 Glucuronide diffusion extracellular to periplasm
   M3 Glucuronide [extracellular space] <-> M3 Glucuronide [periplasm]

597. Glucuronate transport in via proton symport M3 Glucuronide, periplasmatic
   M3 Glucuronide [periplasm] + H+ [periplasm] -> M3 Glucuronide [cytosol] + H+ [cytosol]

598. beta-glucuronidase reaction product export Gemfibrozil M3 (Benzoic Acid Metabolite), periplasmatic
   Gemfibrozil M3 (Benzoic Acid Metabolite) [cytosol] -> Gemfibrozil M3 (Benzoic Acid Metabolite) [periplasm]

599. Gemfibrozil M3 (Benzoic Acid Metabolite) diffusion extracellular to periplasm
   Gemfibrozil M3 (Benzoic Acid Metabolite) [extracellular space] <-> Gemfibrozil M3 (Benzoic Acid Metabolite) [periplasm]

600. M2 Glucuronide diffusion extracellular to periplasm
   M2 Glucuronide [extracellular space] <-> M2 Glucuronide [periplasm]

601. Glucuronate transport in via proton symport M2 Glucuronide, periplasmatic
   M2 Glucuronide [periplasm] + H+ [periplasm] -> M2 Glucuronide [cytosol] + H+ [cytosol]

602. beta-glucuronidase reaction product export Gemfibrozil M2 (Benzyl Alcohol Metabolite), periplasmatic
   Gemfibrozil M2 (Benzyl Alcohol Metabolite) [cytosol] -> Gemfibrozil M2 (Benzyl Alcohol Metabolite) [periplasm]

603. Gemfibrozil M2 (Benzyl Alcohol Metabolite) diffusion extracellular to periplasm
   Gemfibrozil M2 (Benzyl Alcohol Metabolite) [extracellular space] <-> Gemfibrozil M2 (Benzyl Alcohol Metabolite) [periplasm]

604. M1 Glucuronide diffusion extracellular to periplasm
   M1 Glucuronide [extracellular space] <-> M1 Glucuronide [periplasm]

605. Glucuronate transport in via proton symport M1 Glucuronide, periplasmatic
   M1 Glucuronide [periplasm] + H+ [periplasm] -> M1 Glucuronide [cytosol] + H+ [cytosol]

606. beta-glucuronidase reaction product export Gemfibrozil M1 (4-Ring Hydroxylated Metabolite), periplasmatic
   Gemfibrozil M1 (4-Ring Hydroxylated Metabolite) [cytosol] -> Gemfibrozil M1 (4-Ring Hydroxylated Metabolite) [periplasm]

607. Gemfibrozil M1 (4-Ring Hydroxylated Metabolite) diffusion extracellular to periplasm
   Gemfibrozil M1 (4-Ring Hydroxylated Metabolite) [extracellular space] <-> Gemfibrozil M1 (4-Ring Hydroxylated Metabolite) [periplasm]

608. beta-glucuronidase reaction product export Gemfibrozil, periplasmatic
   Gemfibrozil [cytosol] -> Gemfibrozil [periplasm]

609. Gemfibrozil diffusion extracellular to periplasm
   Gemfibrozil [extracellular space] <-> Gemfibrozil [periplasm]

610. Guanosine diffusion extracellular to periplasm
   Guanosine [extracellular space] <-> Guanosine [periplasm]

611. Guanosine Transport in via Proton Symport Reversible, periplasmatic
   Guanosine [periplasm] + H+ [periplasm] <-> Guanosine [cytosol] + H+ [cytosol]

612. glucuronide-thiomethyl-acetaminophen conjugate diffusion extracellular to periplasm
   glucuronide-thiomethyl-acetaminophen conjugate [extracellular space] <-> glucuronide-thiomethyl-acetaminophen conjugate [periplasm]

613. Glucuronate transport in via proton symport glucuronide-thiomethyl-acetaminophen conjugate, periplasmatic
   glucuronide-thiomethyl-acetaminophen conjugate [periplasm] + H+ [periplasm] -> glucuronide-thiomethyl-acetaminophen conjugate [cytosol] + H+ [cytosol]

614. Water diffusion extracellular to periplasm
   H2O [extracellular space] <-> H2O [periplasm]

615. H2O Transport via Diffusion, periplasmatic
   H2O [periplasm] <-> H2O [cytosol]

616. hydrogen transport, periplasmatic
   Hydrogen [cytosol] <-> Hydrogen [periplasm]

617. Hydrogen diffusion extracellular to periplasm
   Hydrogen [extracellular space] <-> Hydrogen [periplasm]

618. Hexadecanoate (n-C16:0) diffusion extracellular to periplasm
   Hexadecanoate (n-C16:0) [extracellular space] <-> Hexadecanoate (n-C16:0) [periplasm]

619. Hexadecanoate transport via proton symport, periplasmatic
   H+ [periplasm] + Hexadecanoate (n-C16:0) [periplasm] -> H+ [cytosol] + Hexadecanoate (n-C16:0) [cytosol]

620. hexanesulfonate diffusion extracellular to periplasm
   hexanesulfonate [extracellular space] <-> hexanesulfonate [periplasm]

621. hexanesulfonate transport via ABC system, periplasmatic
   ATP [cytosol] + H2O [cytosol] + hexanesulfonate [periplasm] -> ADP [cytosol] + H+ [cytosol] + hexanesulfonate [cytosol] + phosphate [cytosol]

622. Mercury (Hg+2) ABC transporter, periplasmatic
   ATP [cytosol] + H2O [cytosol] + Hg2+ [cytosol] -> ADP [cytosol] + H+ [cytosol] + Hg2+ [periplasm] + phosphate [cytosol]

623. Hg2+ diffusion extracellular to periplasm
   Hg2+ [extracellular space] <-> Hg2+ [periplasm]

624. L-histidine diffusion extracellular to periplasm
   L-histidine [extracellular space] <-> L-histidine [periplasm]

625. Transport of L-Histidine by Y+ Transporter, periplasmatic
   L-histidine [cytosol] <-> L-histidine [periplasm]

626. L-histidine transport via ABC system, periplasmatic, EC 3.6.3.21
   ATP [cytosol] + H2O [cytosol] + L-histidine [periplasm] -> ADP [cytosol] + H+ [cytosol] + L-histidine [cytosol] + phosphate [cytosol]

627. L histidine transport in via proton symport, periplasmatic
   H+ [periplasm] + L-histidine [periplasm] -> H+ [cytosol] + L-histidine [cytosol]

628. Hesperetin 3,7-Diglucuronide diffusion extracellular to periplasm
   Hesperetin 3,7-Diglucuronide [extracellular space] <-> Hesperetin 3,7-Diglucuronide [periplasm]

629. Glucuronate transport in via proton symport Hesperetin 3 7-Diglucuronide, periplasmatic
   H+ [periplasm] + Hesperetin 3,7-Diglucuronide [periplasm] -> H+ [cytosol] + Hesperetin 3,7-Diglucuronide [cytosol]

630. Hesperetin 3-O-Glucuronide 7-Sulfate diffusion extracellular to periplasm
   Hesperetin 3-O-Glucuronide 7-Sulfate [extracellular space] <-> Hesperetin 3-O-Glucuronide 7-Sulfate [periplasm]

631. Glucuronate transport in via proton symport Hesperetin 3-O-Glucuronide 7-Sulfate, periplasmatic
   H+ [periplasm] + Hesperetin 3-O-Glucuronide 7-Sulfate [periplasm] -> H+ [cytosol] + Hesperetin 3-O-Glucuronide 7-Sulfate [cytosol]

632. Hesperetin 3-O-Glucuronide (Aglycone Of Hesperidin) diffusion extracellular to periplasm
   Hesperetin 3-O-Glucuronide (Aglycone Of Hesperidin) [extracellular space] <-> Hesperetin 3-O-Glucuronide (Aglycone Of Hesperidin) [periplasm]

633. Glucuronate transport in via proton symport Hesperetin 3-O-Glucuronide (Aglycone Of Hesperidin), periplasmatic
   H+ [periplasm] + Hesperetin 3-O-Glucuronide (Aglycone Of Hesperidin) [periplasm] -> H+ [cytosol] + Hesperetin 3-O-Glucuronide (Aglycone Of Hesperidin) [cytosol]

634. beta-glucuronidase reaction product export Hesperetin 3-O-Glucuronide (Aglycone Of Hesperidin), periplasmatic
   Hesperetin 3-O-Glucuronide (Aglycone Of Hesperidin) [cytosol] -> Hesperetin 3-O-Glucuronide (Aglycone Of Hesperidin) [periplasm]

635. beta-glucuronidase reaction product export Hesperetin 3-O-Sulfate, periplasmatic
   Hesperetin 3-O-Sulfate [cytosol] -> Hesperetin 3-O-Sulfate [periplasm]

636. Hesperetin 3-O-Sulfate diffusion extracellular to periplasm
   Hesperetin 3-O-Sulfate [extracellular space] <-> Hesperetin 3-O-Sulfate [periplasm]

637. Hesperetin 7-O-Glucuronide 3-Sulfate diffusion extracellular to periplasm
   Hesperetin 7-O-Glucuronide 3-Sulfate [extracellular space] <-> Hesperetin 7-O-Glucuronide 3-Sulfate [periplasm]

638. Glucuronate transport in via proton symport Hesperetin 7-O-Glucuronide 3-Sulfate, periplasmatic
   H+ [periplasm] + Hesperetin 7-O-Glucuronide 3-Sulfate [periplasm] -> H+ [cytosol] + Hesperetin 7-O-Glucuronide 3-Sulfate [cytosol]

639. Hesperetin 7-O-Glucuronide (Aglycone Of Hesperidin) diffusion extracellular to periplasm
   Hesperetin 7-O-Glucuronide (Aglycone Of Hesperidin) [extracellular space] <-> Hesperetin 7-O-Glucuronide (Aglycone Of Hesperidin) [periplasm]

640. Glucuronate transport in via proton symport Hesperetin 7-O-Glucuronide (Aglycone Of Hesperidin), periplasmatic
   H+ [periplasm] + Hesperetin 7-O-Glucuronide (Aglycone Of Hesperidin) [periplasm] -> H+ [cytosol] + Hesperetin 7-O-Glucuronide (Aglycone Of Hesperidin) [cytosol]

641. beta-glucuronidase reaction product export Hesperetin 7-O-Glucuronide (Aglycone Of Hesperidin), periplasmatic
   Hesperetin 7-O-Glucuronide (Aglycone Of Hesperidin) [cytosol] -> Hesperetin 7-O-Glucuronide (Aglycone Of Hesperidin) [periplasm]

642. beta-glucuronidase reaction product export Hesperetin 7-O-Sulfate, periplasmatic
   Hesperetin 7-O-Sulfate [cytosol] -> Hesperetin 7-O-Sulfate [periplasm]

643. Hesperetin 7-O-Sulfate diffusion extracellular to periplasm
   Hesperetin 7-O-Sulfate [extracellular space] <-> Hesperetin 7-O-Sulfate [periplasm]

644. beta-glucuronidase reaction product export Hesperetin, periplasmatic
   Hesperetin [cytosol] -> Hesperetin [periplasm]

645. Hesperetin diffusion extracellular to periplasm
   Hesperetin [extracellular space] <-> Hesperetin [periplasm]

646. Hypoxanthine diffusion extracellular to periplasm
   Hypoxanthine [extracellular space] <-> Hypoxanthine [periplasm]

647. Hypoxanthine transport irreversible, periplasmatic
   Hypoxanthine [periplasm] -> Hypoxanthine [cytosol]

648. proton diffusion extracellular to periplasm
   H+ [extracellular space] <-> H+ [periplasm]

649. ibuprofen acyl glucuronide diffusion extracellular to periplasm
   ibuprofen acyl glucuronide [extracellular space] <-> ibuprofen acyl glucuronide [periplasm]

650. Glucuronate transport in via proton symport ibuprofen acyl glucuronide, periplasmatic
   H+ [periplasm] + ibuprofen acyl glucuronide [periplasm] -> H+ [cytosol] + ibuprofen acyl glucuronide [cytosol]

651. beta-glucuronidase reaction product export ibuprofen-S, periplasmatic
   ibuprofen-S [cytosol] -> ibuprofen-S [periplasm]

652. ibuprofen-S diffusion extracellular to periplasm
   ibuprofen-S [extracellular space] <-> ibuprofen-S [periplasm]

653. L-Idonate diffusion extracellular to periplasm
   L-Idonate [extracellular space] <-> L-Idonate [periplasm]

654. L-idonate transport via proton symport, reversible, periplasmatic, EC 3.6.3
   H+ [periplasm] + L-Idonate [periplasm] <-> H+ [cytosol] + L-Idonate [cytosol]

655. L-isoleucine diffusion extracellular to periplasm
   L-isoleucine [extracellular space] <-> L-isoleucine [periplasm]

656. L-isoleucine transport via ABC system, periplasmatic
   ATP [cytosol] + H2O [cytosol] + L-isoleucine [periplasm] -> ADP [cytosol] + H+ [cytosol] + L-isoleucine [cytosol] + phosphate [cytosol]

657. L-isoleucine reversible transport via proton symport, periplasmatic
   H+ [periplasm] + L-isoleucine [periplasm] <-> H+ [cytosol] + L-isoleucine [cytosol]

658. Indomethacin Glucuronide diffusion extracellular to periplasm
   Indomethacin Glucuronide [extracellular space] <-> Indomethacin Glucuronide [periplasm]

659. Glucuronate transport in via proton symport Indomethacin Glucuronide, periplasmatic
   H+ [periplasm] + Indomethacin Glucuronide [periplasm] -> H+ [cytosol] + Indomethacin Glucuronide [cytosol]

660. beta-glucuronidase reaction product export Indomethacin, periplasmatic
   Indomethacin [cytosol] -> Indomethacin [periplasm]

661. Indomethacin diffusion extracellular to periplasm
   Indomethacin [extracellular space] <-> Indomethacin [periplasm]

662. indole-3-acetate diffusion extracellular to periplasm
   indole-3-acetate [extracellular space] <-> indole-3-acetate [periplasm]

663. Indole-3-acetate transport in via proton symport reversible, periplasmatic
   H+ [periplasm] + indole-3-acetate [periplasm] <-> H+ [cytosol] + indole-3-acetate [cytosol]

664. Indole diffusion extracellular to periplasm
   Indole [extracellular space] <-> Indole [periplasm]

665. Indole transport via proton symport, reversible, periplasmatic
   H+ [periplasm] + Indole [periplasm] <-> H+ [cytosol] + Indole [cytosol]

666. Inosine diffusion extracellular to periplasm
   Inosine [extracellular space] <-> Inosine [periplasm]

667. Inosine Transport in via Proton Symport, Reversible, periplasmatic
   H+ [periplasm] + Inosine [periplasm] <-> H+ [cytosol] + Inosine [cytosol]

668. Indanyl Glucuronide M1 diffusion extracellular to periplasm
   Indanyl Glucuronide M1 [extracellular space] <-> Indanyl Glucuronide M1 [periplasm]

669. Glucuronate transport in via proton symport Indanyl Glucuronide M1, periplasmatic
   H+ [periplasm] + Indanyl Glucuronide M1 [periplasm] -> H+ [cytosol] + Indanyl Glucuronide M1 [cytosol]

670. beta-glucuronidase reaction product export Indinavir, periplasmatic
   Indinavir [cytosol] -> Indinavir [periplasm]

671. Indinavir diffusion extracellular to periplasm
   Indinavir [extracellular space] <-> Indinavir [periplasm]

672. Isethionic acid diffusion extracellular to periplasm
   Isethionic acid [extracellular space] <-> Isethionic acid [periplasm]

673. isethionate transport via ABC system, periplasmatic
   ATP [cytosol] + H2O [cytosol] + Isethionic acid [periplasm] -> ADP [cytosol] + H+ [cytosol] + Isethionic acid [cytosol] + phosphate [cytosol]

674. Isoniazid diffusion extracellular to periplasm
   Isoniazid [extracellular space] <-> Isoniazid [periplasm]

675. Isoniazid permease, periplasmatic
   Isoniazid [periplasm] <-> Isoniazid [cytosol]

676. Isosorbide 5-Mononitrate 2-Beta-D-Glucuronide diffusion extracellular to periplasm
   Isosorbide 5-Mononitrate 2-Beta-D-Glucuronide [extracellular space] <-> Isosorbide 5-Mononitrate 2-Beta-D-Glucuronide [periplasm]

677. Glucuronate transport in via proton symport Isosorbide 5-Mononitrate 2-Beta-D-Glucuronide, periplasmatic
   H+ [periplasm] + Isosorbide 5-Mononitrate 2-Beta-D-Glucuronide [periplasm] -> H+ [cytosol] + Isosorbide 5-Mononitrate 2-Beta-D-Glucuronide [cytosol]

678. beta-glucuronidase reaction product export Isosorbide 5-Mononitrate, periplasmatic
   Isosorbide 5-Mononitrate [cytosol] -> Isosorbide 5-Mononitrate [periplasm]

679. Isosorbide 5-Mononitrate  diffusion extracellular to periplasm
   Isosorbide 5-Mononitrate [extracellular space] <-> Isosorbide 5-Mononitrate [periplasm]

680. Ketoprofen Glucuronide diffusion extracellular to periplasm
   Ketoprofen Glucuronide [extracellular space] <-> Ketoprofen Glucuronide [periplasm]

681. Glucuronate transport in via proton symport Ketoprofen Glucuronide, periplasmatic
   H+ [periplasm] + Ketoprofen Glucuronide [periplasm] -> H+ [cytosol] + Ketoprofen Glucuronide [cytosol]

682. beta-glucuronidase reaction product export Ketoprofen (2-(3-Benzoylphenyl)Propionic Acid), periplasmatic
   Ketoprofen (2-(3-Benzoylphenyl)Propionic Acid) [cytosol] -> Ketoprofen (2-(3-Benzoylphenyl)Propionic Acid) [periplasm]